One subsystem of KBase model GCF_000007085.1, a genome-scale metabolic model of Caldanaerobacter subterraneus subsp. tengcongensis MB4: 5 reactions and 5 genes.
The model file names no subsystems; reactions are grouped by the subsystem or pathway that their identifiers have in BiGG, VMH, KEGG or MetaCyc, so a group may be only a fragment of its pathway.

- 2 H+ [cytosol] + H2 [cytosol] + Ubiquinone-8 [cytosol] → 2 H+ [extracellular space] + Ubiquinol-8 [cytosol]. hydrogenase (ubiquinone-8: 2 protons) (EC 1.18.99.1), encoded by TTE_RS08165 and TTE_RS08135 and TTE_RS08160.
- NADH + H+ + Menaquinone 8 → NAD + Menaquinol 8 in the cytosol. NADH dehydrogenase (menaquinone-8 & 0 protons) (EC 1.6.5.3), encoded by TTE_RS12845.
- NADH + H+ + 2-Demethylmenaquinone 8 → NAD + 2-Demethylmenaquinol 8 in the cytosol. quinone reductase (EC 1.6.5.2, 1.6.5.3), encoded by TTE_RS12845.
- NADH [cytosol] + 3.8 H+ [cytosol] + 2-Demethylmenaquinone 8 [cytosol] ⇌ NAD [cytosol] + 2.8 H+ [extracellular space] + 2-Demethylmenaquinol 8 [cytosol]. NADH dehydrogenase (demethylmenaquinone-8 & 2.8 protons) (EC 1.6.5.3), encoded by TTE_RS09040.
- NADH [cytosol] + 3 H+ [cytosol] + Menaquinone 8 [cytosol] → NAD [cytosol] + 2 H+ [extracellular space] + Menaquinol 8 [cytosol]. NADH dehydrogenase (menaquinone-8 & 2 protons) (EC 1.6.5.3), encoded by TTE_RS09040.

Genes: TTE_RS08165, TTE_RS08135, TTE_RS08160, TTE_RS12845, TTE_RS09040

Subsystem: Oxidative Phosphorylation